Nucleotide sugar metabolism in Salmonella enterica subsp enterica serovar Heidelberg str SL486
Subsystem of AGORA2 Salmonella enterica subsp enterica serovar Heidelberg str SL486, a genome-scale metabolic model of Salmonella enterica subsp enterica serovar Heidelberg str SL486, version 2.01. It holds 6 reactions and 14 genes.

1. GTP:alpha-D-glucose-1-phosphate guanylyltransferase (AGPGT)
   D-Glucose 1-phosphate + GTP + H+ -> GDP-glucose + Diphosphate  (cytosol)
   Genes: SEHB_RS16085 or WP_000011576.1

2. CDP-3,6-dideoxy-D-glucose 2-epimerase (DDOGE)
   CDP-3,6-dideoxy-D-glucose <-> CDP-3,6-dideoxy-D-mannose  (cytosol)
   Genes: SEHB_RS21245

3. ADP:glucose-1-phosphate adenylyltransferase (G1PAT)
   ADP + D-Glucose 1-phosphate + H+ <-> ADP alpha-D-glucoside(2-) + phosphate  (cytosol)
   Genes: WP_001092252.1

4. Glucose-1-Phosphate Thymidylyltransferase (G1PTT), EC 2.7.7.24
   dTTP + D-Glucose 1-phosphate + H+ -> dTDP-glucose(2-) + Diphosphate  (cytosol)
   Genes: WP_000676080.1 or WP_000857529.1 or SEHB_RS09325 or SEHB_RS21260

5. DTDPglucose 4, 6-Dehydratase (TDPGDH), EC 4.2.1.46
   dTDP-glucose(2-) -> dTDP-4-dehydro-6-deoxy-alpha-D-glucose(2-) + H2O  (cytosol)
   Genes: SEHB_RS21255 or WP_000697840.1 or WP_000822143.1 or SEHB_RS09335

6. ATP:D-ribose-5-phosphate 1-phosphotransferase (R5PPT)
   ATP + alpha-D-Ribose 5-phosphate <-> ADP + H+ + D-Ribose 1,5-bisphosphate  (cytosol)
   Genes: SEHB_RS05890 or WP_000068097.1

Genes: SEHB_RS16085, WP_000011576.1, SEHB_RS21245, WP_001092252.1, WP_000676080.1, WP_000857529.1, SEHB_RS09325, SEHB_RS21260, SEHB_RS05890, WP_000068097.1, SEHB_RS21255, WP_000697840.1, WP_000822143.1, SEHB_RS09335